AGORA 1.03 Actinomyces urogenitalis DSM 15434: Tyrosine metabolism
Organism: Actinomyces urogenitalis DSM 15434
4 reactions and 7 genes.

- 3,4-Dihydroxymandelaldehyde + H+ + NADH <-> 3,4-Dihydroxyphenylethyleneglycol + NAD+ in the cytosol. 3, 4-Dihydroxyphenylethyleneglycol:NAD+ Oxidoreductase (EC 1.1.1.1), encoded by g.1979.peg.1501 or g.1979.peg.1624 or g.1979.peg.1724.
- L-Arogenate + NAD+ <-> CO2 + NADH + L-tyrosine in the cytosol. Arogenate dehydrogenase (NAD+), encoded by 525246.3.peg.1751.
- L-Arogenate + NADP+ <-> CO2 + NADPH + L-tyrosine in the cytosol. Arogenate dehydrogenase (NADP+), encoded by g.1979.peg.845.
- 2-Oxoglutarate + L-tyrosine <-> 3-(4-hydroxyphenyl)pyruvate + L-glutamate(1-) in the cytosol. Tyrosine Transaminase (EC 2.6.1.1, 2.6.1.5, 2.6.1.57), encoded by 525246.3.peg.86 or 525246.3.peg.1119.